Pathway: Biosynthesis of nucleotide sugars - Acinetobacter sp. LoGeW2-3
KEGG pathway acig01250
Organism: Acinetobacter sp. LoGeW2-3 (Prokaryotes > Bacteria > other Gammaproteobacteria > Acinetobacter)
The steps and any description are KEGG's general ones. This genome's genes are matched to them by orthology.
Only part of this genome's gene assignments is listed here.
Class: Pathway map

UDP-MurNAc biosynthesis, Fru-6P => UDP-MurNAc (module M00995, complete in this genome)
1. D-Fructose 6-phosphate => D-Glucosamine 6-phosphate. L-Glutamine + D-Fructose 6-phosphate <=> L-Glutamate + D-Glucosamine 6-phosphate (R00768, EC 2.6.1.16). Catalysed by glutamine---fructose-6-phosphate transaminase (isomerizing): glmS (BS636_05845).
2. D-Glucosamine 6-phosphate => alpha-D-Glucosamine 1-phosphate. Reaction R02060.
3. alpha-D-Glucosamine 1-phosphate => N-Acetyl-alpha-D-glucosamine 1-phosphate. Acetyl-CoA + alpha-D-Glucosamine 1-phosphate <=> CoA + N-Acetyl-alpha-D-glucosamine 1-phosphate (R05332, EC 2.3.1.157). Catalysed by bifunctional UDP-N-acetylglucosamine pyrophosphorylase / glucosamine-1-phosphate N-acetyltransferase: glmU (BS636_05850).
4. N-Acetyl-alpha-D-glucosamine 1-phosphate => UDP-N-acetyl-alpha-D-glucosamine. UTP + N-Acetyl-alpha-D-glucosamine 1-phosphate <=> Diphosphate + UDP-N-acetyl-alpha-D-glucosamine (R00416, EC 2.7.7.23). Catalysed by bifunctional UDP-N-acetylglucosamine pyrophosphorylase / glucosamine-1-phosphate N-acetyltransferase: glmU.
5. UDP-N-acetyl-alpha-D-glucosamine => UDP-N-acetyl-3-(1-carboxyvinyl)-D-glucosamine. Phosphoenolpyruvate + UDP-N-acetyl-alpha-D-glucosamine <=> UDP-N-acetyl-3-(1-carboxyvinyl)-D-glucosamine + Orthophosphate (R00660, EC 2.5.1.7). Catalysed by UDP-N-acetylglucosamine 1-carboxyvinyltransferase: murA (BS636_08120).
6. UDP-N-acetyl-3-(1-carboxyvinyl)-D-glucosamine => UDP-N-acetylmuramate. Reaction R03191 or R03192.

dTDP-L-Rha biosynthesis, Glc-1P => dTDP-L-Rha (module M00793, partly present)
1. D-Glucose 1-phosphate => dTDP-glucose. dTTP + D-Glucose 1-phosphate <=> Diphosphate + dTDP-glucose (R02328, EC 2.7.7.24). Catalysed by glucose-1-phosphate thymidylyltransferase: rfbA (BS636_05715).
2. dTDP-glucose => dTDP-4-oxo-6-deoxy-D-glucose. dTDP-glucose <=> dTDP-4-oxo-6-deoxy-D-glucose + H2O (R06513, EC 4.2.1.46). Catalysed by dTDP-glucose 4,6-dehydratase: rfbB (BS636_02820), rfbB (BS636_05710).
3. dTDP-4-oxo-6-deoxy-D-glucose => dTDP-4-dehydro-beta-L-rhamnose. Reaction R06514.
4. dTDP-4-dehydro-beta-L-rhamnose => dTDP-L-rhamnose. Reaction R02777.

Further reactions
* D-Mannose 6-phosphate <=> D-Mannose 1-phosphate (R01818, EC 5.4.2.8). Catalysed by phosphomannomutase: BS636_05840.
* N-Acetylmuramate => N-Acetylmuramic acid alpha-1-phosphate. N-Acetylmuramate + ATP <=> N-Acetylmuramic acid alpha-1-phosphate + ADP (R11024, EC 2.7.1.221). Catalysed by N-acetylmuramate 1-kinase: BS636_11395.
* D-Glucose 1-phosphate => UDP-glucose. UTP + D-Glucose 1-phosphate <=> Diphosphate + UDP-glucose (R00289, EC 2.7.7.9). Catalysed by UTP--glucose-1-phosphate uridylyltransferase: galU (BS636_05820).
* UDP-glucose => UDP-glucuronate. UDP-glucose + H2O + 2 NAD+ <=> UDP-glucuronate + 2 NADH + 2 H+ (R00286, EC 1.1.1.22). Catalysed by UDPglucose 6-dehydrogenase: BS636_05825.
* N-Acetyl-D-glucosamine => N-Acetyl-alpha-D-glucosamine 1-phosphate. N-Acetyl-D-glucosamine + ATP <=> N-Acetyl-alpha-D-glucosamine 1-phosphate + ADP (R08968, EC 2.7.1.162, 2.7.1.-). Catalysed by N-acetylmuramate 1-kinase: BS636_11395.

Modules complete in this genome
* UDP-GlcNAc biosynthesis, prokaryotes, Fru-6P => UDP-GlcNAc (M00909)
* UDP-MurNAc biosynthesis, Fru-6P => UDP-MurNAc (M00995)
* UDP-MurNAc biosynthesis, anhMurNAc => UDP-MurNAc (M00996)
